Carbon metabolism - Clostridium felsineum DSM 793
KEGG pathway caun01200
Organism: Clostridium felsineum DSM 793 (Prokaryotes > Bacteria > Clostridia > Clostridium)
The steps and any description are KEGG's general ones. This genome's genes are matched to them by orthology.
Class: Pathway map

[Glycolysis (Embden-Meyerhof pathway), glucose => pyruvate (module M00001, complete in this genome)]
1) alpha-D-Glucose => alpha-D-Glucose 6-phosphate. ATP + alpha-D-Glucose <=> ADP + alpha-D-Glucose 6-phosphate (R01786, EC 2.7.1.2). Catalysed by glucokinase: glcK (CLAUR_043060).
2) alpha-D-Glucose 6-phosphate <=> D-Fructose 6-phosphate (R13199, EC 5.3.1.9). Catalysed by glucose-6-phosphate isomerase: pgi (CLAUR_041350).
3) D-Fructose 6-phosphate => D-Fructose 1,6-bisphosphate. ATP + D-Fructose 6-phosphate <=> ADP + D-Fructose 1,6-bisphosphate (R00756, EC 2.7.1.11). Catalysed by 6-phosphofructokinase 1: pfkA (CLAUR_020940).
4) D-Fructose 1,6-bisphosphate <=> Glycerone phosphate + D-Glyceraldehyde 3-phosphate (R01068, EC 4.1.2.13). Catalysed by fructose-bisphosphate aldolase, class I: fda (CLAUR_047470); fructose-bisphosphate aldolase, class II: fba (CLAUR_015260).
5) Glycerone phosphate <=> D-Glyceraldehyde 3-phosphate. D-Glyceraldehyde 3-phosphate <=> Glycerone phosphate (R01015, EC 5.3.1.1). Catalysed by triosephosphate isomerase (TIM): tpiA (CLAUR_017090).
6) D-Glyceraldehyde 3-phosphate <=> 3-Phospho-D-glyceroyl phosphate. D-Glyceraldehyde 3-phosphate + Orthophosphate + NAD+ <=> 3-Phospho-D-glyceroyl phosphate + NADH + H+ (R01061, EC 1.2.1.12). Catalysed by glyceraldehyde 3-phosphate dehydrogenase (phosphorylating): gap (CLAUR_017110).
7) 3-Phospho-D-glyceroyl phosphate <=> 3-Phospho-D-glycerate. ATP + 3-Phospho-D-glycerate <=> ADP + 3-Phospho-D-glyceroyl phosphate (R01512, EC 2.7.2.3). Catalysed by phosphoglycerate kinase: pgk_tpi (CLAUR_017100).
8) 3-Phospho-D-glycerate <=> 2-Phospho-D-glycerate. 2-Phospho-D-glycerate <=> 3-Phospho-D-glycerate (R01518, EC 5.4.2.11, 5.4.2.12). Catalysed by 2,3-bisphosphoglycerate-dependent phosphoglycerate mutase: gpmA (CLAUR_040520); 2,3-bisphosphoglycerate-independent phosphoglycerate mutase: gpmI (CLAUR_017080).
9) 2-Phospho-D-glycerate <=> Phosphoenolpyruvate. 2-Phospho-D-glycerate <=> Phosphoenolpyruvate + H2O (R00658, EC 4.2.1.11). Catalysed by enolase 1/2/3: eno (CLAUR_017070).
10) Phosphoenolpyruvate => Pyruvate. ATP + Pyruvate <=> ADP + Phosphoenolpyruvate (R00200, EC 2.7.1.40). Catalysed by pyruvate kinase: pyk_1 (CLAUR_013160), pyk_2 (CLAUR_020930).

[Pentose phosphate pathway, non-oxidative phase, fructose-6P => ribose-5P (module M00007, complete in this genome)]
1) D-Fructose 6-phosphate + D-Glyceraldehyde 3-phosphate <=> D-Erythrose 4-phosphate + D-Xylulose 5-phosphate (R01067, EC 2.2.1.1). Catalysed by transketolase: aptB_1 (CLAUR_007260), aptA_1 (CLAUR_007270), tkt_1 (CLAUR_010790), tkt_2 (CLAUR_014160), aptB_2 (CLAUR_022780), aptA_2 (CLAUR_022790).
2) D-Erythrose 4-phosphate + D-Fructose 6-phosphate <=> Sedoheptulose 7-phosphate + D-Glyceraldehyde 3-phosphate. Sedoheptulose 7-phosphate + D-Glyceraldehyde 3-phosphate <=> D-Erythrose 4-phosphate + D-Fructose 6-phosphate (R08575, EC 2.2.1.2). Catalysed by transaldolase: tal_1 (CLAUR_007240), tal_2 (CLAUR_010800), tal_3 (CLAUR_022770), tal_4 (CLAUR_043090).
3) Sedoheptulose 7-phosphate + D-Glyceraldehyde 3-phosphate <=> D-Ribose 5-phosphate + D-Xylulose 5-phosphate (R01641, EC 2.2.1.1). Catalysed by transketolase: aptB_1, aptA_1, tkt_1, tkt_2, aptB_2, aptA_2.
4) D-Xylulose 5-phosphate <=> D-Ribulose 5-phosphate. D-Ribulose 5-phosphate <=> D-Xylulose 5-phosphate (R01529, EC 5.1.3.1). Catalysed by ribulose-phosphate 3-epimerase: rpe_1 (CLAUR_007940), rpe_2 (CLAUR_022720).
5) D-Ribulose 5-phosphate <=> D-Ribose 5-phosphate. D-Ribose 5-phosphate <=> D-Ribulose 5-phosphate (R01056, EC 5.3.1.6). Catalysed by ribose 5-phosphate isomerase A: rpiA (CLAUR_016450); ribose 5-phosphate isomerase B: ywlF (CLAUR_016650), rpiB (CLAUR_037950).

[Formaldehyde assimilation, ribulose monophosphate pathway (module M00345, complete in this genome)]
1) D-Ribulose 5-phosphate + Formaldehyde <=> D-arabino-Hex-3-ulose 6-phosphate (R05338, EC 4.1.2.43). Catalysed by 3-hexulose-6-phosphate synthase: hxlA (CLAUR_022850).
2) D-arabino-Hex-3-ulose 6-phosphate <=> D-Fructose 6-phosphate (R05339, EC 5.3.1.27). Catalysed by 6-phospho-3-hexuloisomerase: hxlB (CLAUR_022840).
3) D-Fructose 6-phosphate => D-Fructose 1,6-bisphosphate. Reaction R00756 (pfkA), as in step 3 of module M00001.
4) D-Fructose 1,6-bisphosphate <=> D-Glyceraldehyde 3-phosphate. Reaction R01068 (fda, fba), as in step 4 of module M00001.

[Citrate cycle, first carbon oxidation, oxaloacetate => 2-oxoglutarate (module M00010, complete in this genome)]
1) Oxaloacetate + Acetyl-CoA <=> Citrate. Citrate + CoA <=> Acetyl-CoA + H2O + Oxaloacetate (R00351, EC 2.3.3.3). Catalysed by citrate (Re)-synthase: CLAUR_013860.
2) Citrate => Isocitrate. Citrate <=> cis-Aconitate + H2O (R01325, EC 4.2.1.3). Catalysed by aconitate hydratase: leuC (CLAUR_013850). Then: Isocitrate <=> cis-Aconitate + H2O (R01900, EC 4.2.1.3). Catalysed by aconitate hydratase: leuC. Alternatively: Citrate <=> Isocitrate (R01324, EC 4.2.1.3). Catalysed by aconitate hydratase: leuC.
3) Isocitrate <=> 2-Oxoglutarate. Isocitrate + NAD+ <=> 2-Oxoglutarate + CO2 + NADH + H+ (R00709, EC 1.1.1.41). Catalysed by isocitrate dehydrogenase (NAD+): icd (CLAUR_013840).

[Cysteine biosynthesis, serine => cysteine (module M00021, complete in this genome)]
1) L-Serine => O-Acetyl-L-serine. L-Serine + Acetyl-CoA <=> O-Acetyl-L-serine + CoA (R00586, EC 2.3.1.30). Catalysed by serine O-acetyltransferase: cysE (CLAUR_017360).
2) O-Acetyl-L-serine + Hydrogen sulfide => L-Cysteine. O-Acetyl-L-serine + Hydrogen sulfide <=> L-Cysteine + Acetate (R00897, EC 2.5.1.47). Catalysed by cysteine synthase: cysK1 (CLAUR_009950), mccA (CLAUR_014270).

[Phosphate acetyltransferase-acetate kinase pathway, acetyl-CoA => acetate (module M00579, complete in this genome)]
1) Acetyl-CoA <=> Acetyl phosphate. Acetyl-CoA + Orthophosphate <=> CoA + Acetyl phosphate (R00230, EC 2.3.1.8). Catalysed by phosphate acetyltransferase: pta_1 (CLAUR_007820).
2) Acetyl phosphate <=> Acetate. ATP + Acetate <=> ADP + Acetyl phosphate (R00315, EC 2.7.2.1). Catalysed by acetate kinase: ackA (CLAUR_007810).

[Reductive pentose phosphate cycle (Calvin cycle) (module M00165, partly present)]
1) CO2 + D-Ribulose 1,5-bisphosphate => 3-Phospho-D-glycerate. Reaction R00024. No gene is listed for this step.
2) 3-Phospho-D-glycerate <=> 3-Phospho-D-glyceroyl phosphate. Reaction R01512 (pgk_tpi), as in step 7 of module M00001.
3) 3-Phospho-D-glyceroyl phosphate <=> D-Glyceraldehyde 3-phosphate. Reaction R01061 (gap), as in step 6 of module M00001.
4) D-Glyceraldehyde 3-phosphate <=> Glycerone phosphate. Reaction R01015 (tpiA), as in step 5 of module M00001.
5) D-Glyceraldehyde 3-phosphate + Glycerone phosphate <=> D-Fructose 1,6-bisphosphate. Reaction R01068 (fda, fba), as in step 4 of module M00001.
6) D-Fructose 1,6-bisphosphate => D-Fructose 6-phosphate. D-Fructose 1,6-bisphosphate + H2O <=> D-Fructose 6-phosphate + Orthophosphate (R00762, EC 3.1.3.11). Catalysed by fructose-1,6-bisphosphatase II: glpX (CLAUR_012110).
7) D-Fructose 6-phosphate + D-Glyceraldehyde 3-phosphate <=> D-Erythrose 4-phosphate + D-Xylulose 5-phosphate. Reaction R01067 (aptB_1, aptA_1, tkt_1, tkt_2, aptB_2, aptA_2), as in step 1 of module M00007.
8) D-Erythrose 4-phosphate + Glycerone phosphate => Sedoheptulose 1,7-bisphosphate. Sedoheptulose 1,7-bisphosphate <=> Glycerone phosphate + D-Erythrose 4-phosphate (R01829, EC 4.1.2.13). Catalysed by fructose-bisphosphate aldolase, class I: fda; fructose-bisphosphate aldolase, class II: fba.
9) From the product of step 7: D-Erythrose 4-phosphate + D-Fructose 6-phosphate <=> Sedoheptulose 7-phosphate + D-Glyceraldehyde 3-phosphate. Reaction R08575 (tal_1, tal_2, tal_3, tal_4), as in step 2 of module M00007.
10) From the product of step 8: Sedoheptulose 1,7-bisphosphate => Sedoheptulose 7-phosphate. Reaction R01845. No gene is listed for this step.
11) Sedoheptulose 7-phosphate + D-Glyceraldehyde 3-phosphate <=> D-Ribose 5-phosphate + D-Xylulose 5-phosphate. Reaction R01641 (aptB_1, aptA_1, tkt_1, tkt_2, aptB_2, aptA_2), as in step 3 of module M00007.
12) D-Ribose 5-phosphate <=> D-Ribulose 5-phosphate. Reaction R01056 (rpiA, ywlF, rpiB), as in step 5 of module M00007.
13) From the product of step 11: D-Xylulose 5-phosphate <=> D-Ribulose 5-phosphate. Reaction R01529 (rpe_1, rpe_2), as in step 4 of module M00007.
14) D-Ribulose 5-phosphate => D-Ribulose 1,5-bisphosphate. Reaction R01523. No gene is listed for this step.

[Citrate cycle (TCA cycle, Krebs cycle) (module M00009, partly present)]
1) Acetyl-CoA + Oxaloacetate <=> Citrate. Reaction R00351 (CLAUR_013860), as in step 1 of module M00010.
2) Citrate => Isocitrate. Reaction R01325 (leuC), as in step 2 of module M00010. Then: Reaction R01900 (leuC), as in step 2 of module M00010. Alternatively: Reaction R01324 (leuC), as in step 2 of module M00010.
3) Isocitrate <=> 2-Oxoglutarate. Reaction R00709 (icd), as in step 3 of module M00010.
4) 2-Oxoglutarate + Enzyme N6-(lipoyl)lysine => [Dihydrolipoyllysine-residue succinyltransferase] S-succinyldihydrolipoyllysine. Reaction R00621 then R03316 or R01700. No gene is listed for this step.
5) [Dihydrolipoyllysine-residue succinyltransferase] S-succinyldihydrolipoyllysine => Succinyl-CoA + Enzyme N6-(dihydrolipoyl)lysine. Reaction R02570. No gene is listed for this step.
6) Enzyme N6-(dihydrolipoyl)lysine => Enzyme N6-(lipoyl)lysine. Reaction R07618. No gene is listed for this step.
- Alternative to steps 4-5: 2-Oxoglutarate <=> Succinyl-CoA. 2 Reduced ferredoxin + Succinyl-CoA + CO2 + 2 H+ <=> 2 Oxidized ferredoxin + 2-Oxoglutarate + CoA (R01197, EC 1.2.7.11, 1.2.7.3). Catalysed by 2-oxoglutarate/2-oxoacid ferredoxin oxidoreductase subunit alpha: korA (CLAUR_036470); 2-oxoglutarate/2-oxoacid ferredoxin oxidoreductase subunit beta: CLAUR_036480; 2-oxoglutarate ferredoxin oxidoreductase subunit gamma: padE (CLAUR_036490).
7) Succinyl-CoA <=> Succinate. Reaction R00405 or R00432 or R00727 or R10343. No gene is listed for this step.
8) Succinate <=> Fumarate. Quinone + Succinate <=> Hydroquinone + Fumarate (R02164, EC 1.3.5.1). Catalysed by succinate dehydrogenase flavoprotein subunit: frdA (CLAUR_016420); succinate dehydrogenase iron-sulfur subunit: frdB (CLAUR_016430).
9) Fumarate <=> (S)-Malate. (S)-Malate <=> Fumarate + H2O (R01082, EC 4.2.1.2). Catalysed by fumarate hydratase subunit alpha: ttdA (CLAUR_035780); fumarate hydratase subunit beta: fumB (CLAUR_035790).
10) (S)-Malate => Oxaloacetate. Reaction R00342 or R00361. No gene is listed for this step.

[Semi-phosphorylative Entner-Doudoroff pathway, gluconate => glycerate-3P (module M00308, partly present)]
1) D-Gluconic acid => 2-Dehydro-3-deoxy-D-gluconate. Reaction R01538. No gene is listed for this step.
2) 2-Dehydro-3-deoxy-D-gluconate => 2-Dehydro-3-deoxy-6-phospho-D-gluconate. ATP + 2-Dehydro-3-deoxy-D-gluconate <=> ADP + 2-Dehydro-3-deoxy-6-phospho-D-gluconate (R01541, EC 2.7.1.45). Catalysed by 2-dehydro-3-deoxygluconokinase: kdgK_1 (CLAUR_022860), kdgK_2 (CLAUR_041300).
3) 2-Dehydro-3-deoxy-6-phospho-D-gluconate <=> D-Glyceraldehyde 3-phosphate + Pyruvate (R05605, EC 4.1.2.14). Catalysed by 2-dehydro-3-deoxyphosphogluconate aldolase / (4S)-4-hydroxy-2-oxoglutarate aldolase: kdgA (CLAUR_032730).
4) D-Glyceraldehyde 3-phosphate <=> 3-Phospho-D-glyceroyl phosphate. Reaction R01061 (gap), as in step 6 of module M00001.
5) 3-Phospho-D-glyceroyl phosphate <=> 3-Phospho-D-glycerate. Reaction R01512 (pgk_tpi), as in step 7 of module M00001.

[Serine biosynthesis, glycerate-3P => serine (module M00020, partly present)]
1) 3-Phospho-D-glycerate => 3-Phosphonooxypyruvate. 3-Phospho-D-glycerate + NAD+ <=> 3-Phosphonooxypyruvate + NADH + H+ (R01513, EC 1.1.1.95). Catalysed by D-3-phosphoglycerate dehydrogenase / 2-oxoglutarate reductase: CLAUR_027890.
2) 3-Phosphonooxypyruvate => O-Phospho-L-serine. Reaction R04173. No gene is listed for this step.
3) O-Phospho-L-serine => L-Serine. O-Phospho-L-serine + H2O <=> L-Serine + Orthophosphate (R00582, EC 3.1.3.3). Catalysed by phosphoserine phosphatase: pspA_2 (CLAUR_036740).

[Further reactions]
- Acetyl-CoA => Malonyl-CoA. ATP + Acetyl-CoA + HCO3- <=> ADP + Orthophosphate + Malonyl-CoA (R00742, EC 6.4.1.2). Catalysed by acetyl-CoA carboxylase, biotin carboxylase subunit: cfiB (CLAUR_001780), accC (CLAUR_030360); acetyl-CoA carboxylase carboxyl transferase subunit alpha: accA_1 (CLAUR_001800), accA_2 (CLAUR_030380); acetyl-CoA carboxylase carboxyl transferase subunit beta: accD_1 (CLAUR_001810), accD_2 (CLAUR_030370); acetyl-CoA carboxylase biotin carboxyl carrier protein: accB_1 (CLAUR_001790), accB_2 (CLAUR_030340).
- Crotonoyl-CoA <=> (S)-3-Hydroxybutanoyl-CoA. (S)-3-Hydroxybutanoyl-CoA <=> Crotonoyl-CoA + H2O (R03026, EC 4.2.1.150). Catalysed by short-chain-enoyl-CoA hydratase: crt_1 (CLAUR_036460), crt_2 (CLAUR_040870).
- Acetoacetyl-CoA <=> Acetyl-CoA. 2 Acetyl-CoA <=> CoA + Acetoacetyl-CoA (R00238, EC 2.3.1.9). Catalysed by acetyl-CoA C-acetyltransferase: thlA (CLAUR_038020).
- Acetyl-CoA <=> Pyruvate. 2 Reduced ferredoxin + Acetyl-CoA + CO2 + 2 H+ <=> 2 Oxidized ferredoxin + Pyruvate + CoA (R01196, EC 1.2.7.1, 1.2.7.11). Catalysed by 2-oxoglutarate/2-oxoacid ferredoxin oxidoreductase subunit alpha: korA; 2-oxoglutarate/2-oxoacid ferredoxin oxidoreductase subunit beta: CLAUR_036480; pyruvate-ferredoxin/flavodoxin oxidoreductase: CLAUR_009890, CLAUR_044690.
- Pyruvate => Phosphoenolpyruvate. ATP + Pyruvate + H2O <=> AMP + Phosphoenolpyruvate + Orthophosphate (R00199, EC 2.7.9.2). Catalysed by pyruvate, water dikinase: CLAUR_015490, CLAUR_015530.
- Acetyl-CoA <=> Pyruvate. Pyruvate + CoA + Oxidized flavodoxin <=> Acetyl-CoA + CO2 + Reduced flavodoxin (R10866, EC 1.2.8.1). Catalysed by pyruvate-ferredoxin/flavodoxin oxidoreductase: CLAUR_009890, CLAUR_044690.
- Pyruvate => Oxaloacetate. ATP + Pyruvate + HCO3- <=> ADP + Orthophosphate + Oxaloacetate (R00344, EC 6.4.1.1). Catalysed by pyruvate carboxylase: pycA (CLAUR_042360).
- Glycine => L-Serine. 5,10-Methylenetetrahydrofolate + Glycine + H2O <=> Tetrahydrofolate + L-Serine (R00945, EC 2.1.2.1). Catalysed by glycine hydroxymethyltransferase: glyA (CLAUR_002220).
- Hydroxypyruvate => D-Glycerate. D-Glycerate + NAD+ <=> Hydroxypyruvate + NADH + H+ (R01388, EC 1.1.1.29). Catalysed by glycerate dehydrogenase: hpr (CLAUR_037150).
- (S)-Malate <=> Pyruvate. (S)-Malate + NAD+ <=> Pyruvate + CO2 + NADH + H+ (R00214, EC 1.1.1.38). Catalysed by malate dehydrogenase (oxaloacetate-decarboxylating): mleS (CLAUR_004430).
- CO2 <=> CO. CO + H2O + 2 Oxidized ferredoxin <=> CO2 + 2 Reduced ferredoxin + 2 H+ (R07157, EC 1.2.7.4). Catalysed by anaerobic carbon-monoxide dehydrogenase catalytic subunit: cooS2 (CLAUR_020030), cooS1 (CLAUR_026960).
- Formate + Tetrahydrofolate => 10-Formyltetrahydrofolate. Tetrahydrofolate + Formate + ATP <=> ADP + Orthophosphate + 10-Formyltetrahydrofolate (R00943, EC 6.3.4.3). Catalysed by formate--tetrahydrofolate ligase: fhs (CLAUR_034450).
- 10-Formyltetrahydrofolate => 5,10-Methenyltetrahydrofolate. 5,10-Methenyltetrahydrofolate + H2O <=> 10-Formyltetrahydrofolate + H+ (R01655, EC 3.5.4.9). Catalysed by methylenetetrahydrofolate dehydrogenase (NADP+) / methenyltetrahydrofolate cyclohydrolase: folD (CLAUR_005530); methenyltetrahydrofolate cyclohydrolase: fchA (CLAUR_001520).
- 5,10-Methenyltetrahydrofolate => 5,10-Methylenetetrahydrofolate. 5,10-Methylenetetrahydrofolate + NADP+ <=> 5,10-Methenyltetrahydrofolate + NADPH (R01220, EC 1.5.1.5). Catalysed by methylenetetrahydrofolate dehydrogenase (NADP+) / methenyltetrahydrofolate cyclohydrolase: folD.
- Propanoyl-CoA => Propenoyl-CoA. Electron-transferring flavoprotein + Propanoyl-CoA <=> Reduced electron-transferring flavoprotein + Propenoyl-CoA (R04432, EC 1.3.8.1). Catalysed by butyryl-CoA dehydrogenase: bcd_1 (CLAUR_040880), bcd_2 (CLAUR_041120).
- D-Ribose 5-phosphate <=> 5-Phospho-alpha-D-ribose 1-diphosphate. ATP + D-Ribose 5-phosphate <=> AMP + 5-Phospho-alpha-D-ribose 1-diphosphate (R01049, EC 2.7.6.1). Catalysed by ribose-phosphate pyrophosphokinase: prs_1 (CLAUR_015320), prs_2 (CLAUR_034190).
- (Z)-But-2-ene-1,2,3-tricarboxylate <=> (2S,3R)-3-Hydroxybutane-1,2,3-tricarboxylate. (2S,3R)-3-Hydroxybutane-1,2,3-tricarboxylate <=> (Z)-But-2-ene-1,2,3-tricarboxylate + H2O (R04425, EC 4.2.1.99). Catalysed by aconitate hydratase A / 2-methylisocitrate dehydratase: leuC.
- Succinate semialdehyde <=> 4-Hydroxybutanoic acid. 4-Hydroxybutanoic acid + NAD+ <=> Succinate semialdehyde + NADH + H+ (R01644, EC 1.1.1.61). Catalysed by 4-hydroxybutyrate dehydrogenase: CLAUR_004280.
- Butanoyl-CoA => Crotonoyl-CoA. Butanoyl-CoA + FAD <=> FADH2 + Crotonoyl-CoA (R01175, EC 1.3.8.1). Catalysed by butyryl-CoA dehydrogenase: bcd_1, bcd_2.
- (S)-3-Hydroxybutanoyl-CoA <=> Acetoacetyl-CoA. (S)-3-Hydroxybutanoyl-CoA + NADP+ <=> Acetoacetyl-CoA + NADPH + H+ (R01976, EC 1.1.1.157). Catalysed by 3-hydroxybutyryl-CoA dehydrogenase: mmgB (CLAUR_012620), hbd (CLAUR_040910).
- D-Glyceraldehyde 3-phosphate => 3-Phospho-D-glycerate. D-Glyceraldehyde 3-phosphate + NADP+ + H2O <=> 3-Phospho-D-glycerate + NADPH + H+ (R01058, EC 1.2.1.9). Catalysed by glyceraldehyde-3-phosphate dehydrogenase (NADP+): gapN (CLAUR_029230).
- alpha-D-Glucose 6-phosphate <=> beta-D-Fructose 6-phosphate (R02740, EC 5.3.1.9). Catalysed by glucose-6-phosphate isomerase: pgi.
- L-Serine => Ammonia + Pyruvate. L-Serine <=> Pyruvate + Ammonia (R00220, EC 4.3.1.17). Catalysed by L-serine dehydratase: sdhA (CLAUR_017510), sdhB (CLAUR_017520).
- Formaldehyde => Formate. S-(Hydroxymethyl)glutathione + NAD+ <=> S-Formylglutathione + NADH + H+ (R06983, EC 1.1.1.284). Catalysed by S-(hydroxymethyl)glutathione dehydrogenase / alcohol dehydrogenase: adh (CLAUR_031890).

[Modules complete in this genome]
- Cysteine biosynthesis, serine => cysteine (M00021)
- Formaldehyde assimilation, ribulose monophosphate pathway (M00345)
- Citrate cycle, first carbon oxidation, oxaloacetate => 2-oxoglutarate (M00010)
- Glycolysis, core module involving three-carbon compounds (M00002)
- PRPP biosynthesis, ribose-5P => PRPP (M00005)
- Glycolysis (Embden-Meyerhof pathway), glucose => pyruvate (M00001)
- Pentose phosphate pathway, non-oxidative phase, fructose-6P => ribose-5P (M00007)
- Phosphate acetyltransferase-acetate kinase pathway, acetyl-CoA => acetate (M00579)
- Pentose phosphate pathway, archaea, fructose-6P => ribose-5P (M00580)
- Pyruvate oxidation, pyruvate => acetyl-CoA (M00307)
